Phenylalanine metabolism in Bordetella bronchiseptica (strain ATCC BAA-588 / NCTC 13252 / RB50)
Subsystem of Path2Models BMID000000141577, a genome-scale metabolic model of Bordetella bronchiseptica (strain ATCC BAA-588 / NCTC 13252 / RB50). It holds 31 reactions and 79 genes.
The model assigns no subsystems; reactions are grouped by the KEGG pathway of their KEGG reaction, so a group may be only a fragment of its pathway. Arrows are two-way because the pipeline did not curate directions.

1. 2-Hydroxy-6-oxonona-2,4-diene-1,9-dioate succinylhydrolase (MNXR55627_i), EC 3.7.1.-
   H2O + 2-Hydroxy-6-oxonona-2,4-diene-1,9-dioate <-> H(+) + succinate(2-) + 2-Hydroxy-2,4-pentadienoate  (intracellular)
   Genes: BB4771
   KEGG R02603

2. R06789 (MNXR55628_i), EC 3.7.1.-, 3.7.1.14
   H2O + 2-hydroxy-6-ketononatrienedioate <-> H(+) + fumarate(2-) + 2-Hydroxy-2,4-pentadienoate  (intracellular)
   Genes: BB4771
   KEGG R06789

3. R04376 (MNXR55639_i), EC 1.13.11.16
   H(+) + 2-Hydroxy-6-oxonona-2,4-diene-1,9-dioate <-> dioxygen + 3-(2,3-dihydroxyphenyl)propanoate  (intracellular)
   Genes: BB4131
   KEGG R04376

4. 3-(3-hydroxyphenyl)propanoate,NADH:oxygen oxidoreductase (2-hydroxylating) (MNXR162_i), EC 1.14.13.127
   H2O + NAD(+) + 3-(2,3-dihydroxyphenyl)propanoate <-> H(+) + NADH(2-) + 3-(3-hydroxyphenyl)propanoate + dioxygen  (intracellular)
   Genes: BB0895
   KEGG R06786

5. (2E)-3-(3-hydroxyphenyl)prop-2-enoate,NADH:oxygen oxidoreductase (2-hydroxylating) (MNXR156_i), EC 1.14.13.127
   H(+) + NADH(2-) + 3-coumarate + dioxygen <-> 2,3-dihydroxy-trans-cinnamate + H2O + NAD(+)  (intracellular)
   Genes: BB0895
   KEGG R06787

6. R06788 (MNXR55219_i), EC 1.13.11.16
   H(+) + 2-hydroxy-6-ketononatrienedioate <-> 2,3-dihydroxy-trans-cinnamate + dioxygen  (intracellular)
   Genes: BB4131
   KEGG R06788

7. Phenylpyruvate:oxygen oxidoreductase (hydroxylating,decarboxylating) (MNXR4405_i), EC 1.13.11.27
   CO(2) + (2-hydroxyphenyl)acetate <-> keto-phenylpyruvate + dioxygen  (intracellular)
   Genes: BB4213
   KEGG R01372

8. trans-cinnamate,NADH:oxygen oxidoreductase (2,3-hydroxylating) (MNXR1169_i), EC 1.14.12.19
   H(+) + NADH(2-) + dioxygen + (2E)-3-phenylprop-2-enoate <-> (2E)-3-(cis-5,6-dihydroxycyclohexa-1,3-dien-1-yl)prop-2-enoate + NAD(+)  (intracellular)
   Genes: BB0278 or BB0279 or BB0727 or BB1107 or BB1581 or BB1586 or BB3155
   KEGG R06783

9. 3-phenylpropanoate,NADH:oxygen oxidoreductase (2,3-hydroxylating) (MNXR4410_i), EC 1.14.12.19
   H(+) + NADH(2-) + 3-phenylpropionate + dioxygen <-> 3-(cis-5,6-dihydroxycyclohexa-1,3-dienyl)propanoate + NAD(+)  (intracellular)
   Genes: BB0278 or BB0279 or BB0727 or BB1107 or BB1581 or BB1586 or BB3155
   KEGG R06782

10. (S)-3-hydroxyacyl-CoA:NAD+ oxidoreductase (MNXR60328_i), EC 1.1.1.157, 1.1.1.35
   H(+) + NADH(2-) + 3-oxoadipyl-CoA(5-) <-> 3-hydroxyadipyl-CoA + NAD(+)  (intracellular)
   Genes: BB0418 or BB1500 or BB2438 or BB4583 or BB1794 or MetaCyc_BB4415_MONOMER or MetaCyc_BB4483_MONOMER or MetaCyc_BB0633_MONOMER or MetaCyc_BB4578_MONOMER or MetaCyc_BB4588_MONOMER or MetaCyc_BB1029_MONOMER or MetaCyc_BB1087_MONOMER or MetaCyc_BB1089_MONOMER or MetaCyc_BB1124_MONOMER
   KEGG R06941

11. (3S)-3-hydroxyacyl-CoA hydro-lyase (MNXR60329_i), EC 4.2.1.17
   H2O + 2,3-didehydroadipoyl-CoA <-> 3-hydroxyadipyl-CoA  (intracellular)
   Genes: BB0763 or BB1124 or BB4589 or BB4614 or BB1794
   KEGG R06942

12. L-phenylalanine:NAD+ oxidoreductase (deaminating) (MNXR7121_i), EC 1.4.1.20, 1.4.1.9
   H2O + NAD(+) + L-phenylalanine <-> H(+) + NADH(2-) + NH4(+) + keto-phenylpyruvate  (intracellular)
   Genes: BB1045 or BB1182 or BB2272 or BB3171 or BB3306 or BB3570 or BB4722 or BB4855
   KEGG R00688

13. Phenylethylalcohol:NAD+ oxidoreductase (MNXR15084_i), EC 1.1.1.1, 1.1.1.90
   H(+) + NADH(2-) + phenylacetaldehyde <-> 2-phenylethanol + NAD(+)  (intracellular)
   Genes: MetaCyc_BB2775_MONOMER or MetaCyc_BB4838_MONOMER
   KEGG R02611

14. Phenylacetaldehyde:NAD+ oxidoreductase (MNXR652_i), EC 1.2.1.39, 1.2.1.5
   H2O + phenylacetaldehyde + NAD(+) <-> 2 H(+) + NADH(2-) + phenylacetate  (intracellular)
   Genes: MetaCyc_BB1481_MONOMER
   KEGG R02536

15. acetaldehyde:NAD+ oxidoreductase (CoA-acetylating) (MNXR353_i), EC 1.2.1.10
   H(+) + NADH(2-) + acetyl-CoA(4-) <-> CoA + acetaldehyde + NAD(+)  (intracellular)
   KEGG R00228

16. Phenylacetate:CoA ligase (MNXR4073_i), EC 6.2.1.-, 6.2.1.30
   diphosphate(3-) + AMP + phenylacetyl-CoA(4-) <-> CoA + ATP + phenylacetate  (intracellular)
   Genes: BB0227 or BB0753 or BB3427 or MetaCyc_BB0227_MONOMER or MetaCyc_BB3427_MONOMER
   KEGG R02539

17. 2-phenylacetamide amidohydrolase (MNXR706_i), EC 3.5.1.4
   H(+) + H2O + 2-phenylacetamide <-> H(+) + NH4(+) + phenylacetate  (intracellular)
   Genes: BB3200 or BB3382 or BB4111 or BB4983
   KEGG R02540

18. D-phenylalanine:acceptor oxidoreductase (deaminating) (MNXR59246_i), EC 1.4.99.1
   H2O + D-phenylalanine zwitterion + an oxidized electron acceptor <-> NH4(+) + keto-phenylpyruvate + AH2  (intracellular)
   Genes: BB2777 or BB3049 or BB3089 or BB3209 or BB4184 or BB4245
   KEGG R01374

19. L-Phenylalanine:oxygen oxidoreductase (deaminating) (MNXR10200_i), EC 1.4.3.2
   H2O + dioxygen + L-phenylalanine <-> NH4(+) + keto-phenylpyruvate + hydrogen peroxide  (intracellular)
   Genes: BB1045 or BB1182 or BB2272 or BB3171 or BB3306 or BB3570 or BB4722 or BB4855
   KEGG R00689

20. Phenethylamine:oxygen oxidoreductase (deaminating) (MNXR4149_i), EC 1.4.3.21, 1.4.3.22, 1.4.3.4, 1.4.3.6
   H2O + dioxygen + phenylethylamine <-> NH4(+) + hydrogen peroxide + phenylacetaldehyde  (intracellular)
   KEGG R02613

21. phenylpyruvate carboxy-lyase (phenylacetaldehyde-forming) (MNXR7047_i), EC 4.1.1.-, 4.1.1.43
   H(+) + keto-phenylpyruvate <-> CO(2) + phenylacetaldehyde  (intracellular)
   Genes: MetaCyc_BB0923_MONOMER
   KEGG R01377

22. L-phenylalanine carboxy-lyase (phenylethylamine-forming) (MNXR4257_i), EC 4.1.1.28, 4.1.1.53
   H(+) + L-phenylalanine <-> CO(2) + phenylethylamine  (intracellular)
   KEGG R00699

23. L-Phenylalanine:2-oxoglutarate aminotransferase (MNXR32168_i), EC 2.6.1.1, 2.6.1.24, 2.6.1.42, 2.6.1.5, 2.6.1.57, 2.6.1.58, 2.6.1.60, 2.6.1.7, 2.6.1.9
   2-oxoglutarate + L-phenylalanine <-> keto-phenylpyruvate + L-glutamate  (intracellular)
   Genes: BB1182 or BB2272 or BB3171 or BB4855 or BB1045 or BB3306 or BB3570 or BB4722 or MetaCyc_BB2272_MONOMER or MetaCyc_BB1182_MONOMER or MetaCyc_BB0687_MONOMER or MetaCyc_BB4722_MONOMER or MetaCyc_BB4736_MONOMER or MetaCyc_BB1045_MONOMER or MetaCyc_BB3306_MONOMER or MetaCyc_BB3570_MONOMER
   KEGG R00694

24. D-Phenylalanine:2-oxoglutarate aminotransferase (MNXR14849_i), EC 2.6.1.21
   2-oxoglutarate + D-phenylalanine zwitterion <-> keto-phenylpyruvate + D-glutamate  (intracellular)
   Genes: BB0169 or BB0333
   KEGG R01582

25. L-phenylalanine:pyruvate aminotransferase (MNXR8072_i), EC 2.6.1.58
   pyruvate + L-phenylalanine <-> keto-phenylpyruvate + L-alanine zwitterion  (intracellular)
   Genes: BB1045 or BB1182 or BB2272 or BB3171 or BB3306 or BB3570 or BB4722 or BB4855
   KEGG R00692

26. R09840 (MNXR19042_i), EC 3.1.2.-
   H2O + phenylacetyl-CoA(4-) <-> H(+) + CoA + phenylacetate  (intracellular)
   Genes: BB3428
   KEGG R09840

27. phenylacetyl-CoA:oxygen oxidoreductase (1,2-epoxidizing) (MNXR19040_i), EC 1.14.13.149
   H2O + 2-(1,2-epoxy-1,2-dihydrophenyl)acetyl-CoA + NADP(+) <-> H(+) + dioxygen + phenylacetyl-CoA(4-) + NADPH  (intracellular)
   Genes: BB3431 or BB3432 or BB3433 or BB3434 or BB3435 or MetaCyc_BB3435_MONOMER
   KEGG R09838

28. N-Benzoylglycine amidohydrolase (MNXR3787_i), EC 3.5.1.32
   benzoate + glycine <-> N-benzoylglycine + H2O  (intracellular)
   Genes: BB4176 or BB4209
   KEGG R01424

29. 2-(1,2-epoxy-1,2-dihydrophenyl)acetyl-CoA isomerase (MNXR19039_i), EC 5.3.3.18
   oxepin-CoA <-> 2-(1,2-epoxy-1,2-dihydrophenyl)acetyl-CoA  (intracellular)
   Genes: BB3429 or BB4711
   KEGG R09837

30. R09839 (MNXR61240_i)
   CoA + 3-oxo-5,6-dehydrosuberyl-CoA <-> acetyl-CoA(4-) + 2,3-didehydroadipoyl-CoA  (intracellular)
   Genes: BB3429 or BB4711
   KEGG R09839

31. Succinyl-CoA:acetyl-CoA C-acyltransferase (MNXR209_i), EC 2.3.1.-, 2.3.1.16, 2.3.1.174
   CoA + 3-oxoadipyl-CoA(5-) <-> acetyl-CoA(4-) + succinyl-CoA(5-)  (intracellular)
   Genes: BB1791 or BB2014
   KEGG R00829

Genes: BB0227, BB0753, BB3427, MetaCyc_BB0227_MONOMER, MetaCyc_BB3427_MONOMER, BB4771, BB4131, BB0895, BB4213, BB1182, BB2272, BB3171, BB4855, BB1045, BB3306, BB3570, BB4722, MetaCyc_BB2272_MONOMER, MetaCyc_BB1182_MONOMER, MetaCyc_BB0687_MONOMER, MetaCyc_BB4722_MONOMER, MetaCyc_BB4736_MONOMER, MetaCyc_BB1045_MONOMER, MetaCyc_BB3306_MONOMER, MetaCyc_BB3570_MONOMER, BB0169, BB0333, BB2777, BB3049, BB3089, BB3209, BB4184, BB4245, BB3200, BB3382, BB4111, BB4983, BB0278, BB0279, BB0727, BB1107, BB1581, BB1586, BB3155, BB4176, BB4209, BB3431, BB3432, BB3433, BB3434, BB3435, MetaCyc_BB3435_MONOMER, BB3429, BB4711, BB0763, BB1124, BB4589, BB4614, BB1794, BB0418, BB1500, BB2438, BB4583, MetaCyc_BB4415_MONOMER, MetaCyc_BB4483_MONOMER, MetaCyc_BB0633_MONOMER, MetaCyc_BB4578_MONOMER, MetaCyc_BB4588_MONOMER, MetaCyc_BB1029_MONOMER, MetaCyc_BB1087_MONOMER, MetaCyc_BB1089_MONOMER, MetaCyc_BB1124_MONOMER, BB3428, BB1791, BB2014, MetaCyc_BB0923_MONOMER, MetaCyc_BB2775_MONOMER, MetaCyc_BB4838_MONOMER, MetaCyc_BB1481_MONOMER